Path2Models BMID000000142072: Synthesis and degradation of ketone bodies
Organism: Streptococcus gallolyticus (strain ATCC 43143 / F-1867)
1 reaction and 1 gene.
The model assigns no subsystems; reactions are grouped by the KEGG pathway of their KEGG reaction, so a group may be only a fragment of its pathway. Arrows are two-way because the pipeline did not curate directions.

1. acetyl-CoA:acetoacetyl-CoA C-acetyltransferase (thioester-hydrolysing, carboxymethyl-forming) (MNXR2982_i), EC 2.3.3.10, 4.1.3.5
   H(+) + CoA + (3S)-3-hydroxy-3-methylglutaryl-CoA(5-) ⇌ acetoacetyl-CoA(4-) + H2O + acetyl-CoA(4-)  (intracellular)
   Genes: SGGB_1253